One subsystem of 370_genome (pavan-kumar-s/community_modelling), a genome-scale metabolic model of an organism or community that the file does not name: 15 reactions and 5 genes.

- Homocysteine + 5-Methyltetrahydrofolate => L-Methionine + Tetrahydrofolate in the cytosol. 5-Methyltetrahydrofolate:L-homocysteine S-methyltransferase (EC 2.1.1.13), no gene assigned.
- NAD + Tetrahydrofolate <=> H+ + NADH + Dihydrofolate in the cytosol. 5,6,7,8-Tetrahydrofolate:NAD+ oxidoreductase (EC 1.5.1.3, 1.5.1.4), encoded by NODE_2_357999_357340.
- NADP + Tetrahydrofolate <=> H+ + NADPH + Dihydrofolate in the cytosol. 5,6,7,8-Tetrahydrofolate:NADP+ oxidoreductase (EC 1.5.1.3, 1.5.1.4), encoded by NODE_2_357999_357340.
- NAD + Dihydrofolate <=> H+ + NADH + Folate in the cytosol. Dihydrofolate:NAD+ oxidoreductase (EC 1.5.1.3, 1.5.1.4), encoded by NODE_2_357999_357340.
- H+ + NADPH + Folate => NADP + Dihydrofolate in the cytosol. Dihydrofolate:NADP+ oxidoreductase (EC 1.5.1.3, 1.5.1.4), encoded by NODE_2_357999_357340.
- 2 H+ + 2 NADPH + Folate => 2 NADP + Tetrahydrofolate in the cytosol. 5,6,7,8-tetrahydrofolate:NADP+ oxidoreductase (EC 1.5.1.3, 1.5.1.4), encoded by NODE_2_357999_357340.
- ATP + Formate + Tetrahydrofolate => ADP + Phosphate + 10-Formyltetrahydrofolate in the cytosol. Formate:tetrahydrofolate ligase (ADP-forming) (EC 6.3.4.3), encoded by NODE_3_248275_246761.
- H2O + 5-10-Methenyltetrahydrofolate <=> H+ + 10-Formyltetrahydrofolate in the cytosol. 5,10-Methenyltetrahydrofolate 5-hydrolase(decyclizing) (EC 3.5.4.9), encoded by NODE_1_348089_348964.
- H2O + Glycine + 5-10-Methylenetetrahydrofolate <=> L-Serine + Tetrahydrofolate in the cytosol. 5,10-Methylenetetrahydrofolate:glycine hydroxymethyltransferase (EC 2.1.2.1), no gene assigned.
- L-Serine + H4MPT => H2O + Glycine + 5,10-Methylenetetrahydromethanopterin in the cytosol. 5,10-methylenetetrahydromethanopterin:glycine hydroxymethyltransferase (EC 2.1.2.1), no gene assigned. Closed in the default model.
- 5-10-Methylenetetrahydrofolate + dUMP + FMNH2 <=> H+ + FMN + Tetrahydrofolate + dTMP in the cytosol. TMDSf (EC 2.1.1.45), encoded by NODE_2_358915_358112.
- 2 H+ + 2 NADH + Folate => 2 NAD + Tetrahydrofolate in the cytosol. 5,6,7,8-Tetrahydrofolate:NAD+ oxidoreductase (EC 1.5.1.3, 1.5.1.4), encoded by NODE_2_357999_357340.
- NADP + 5-10-Methylenetetrahydrofolate <=> NADPH + 5-10-Methenyltetrahydrofolate in the cytosol. 5,10-methylenetetrahydrofolate:NADP+ oxidoreductase (EC 1.5.1.5), encoded by NODE_1_348089_348964.
- 5-10-Methylenetetrahydrofolate + dUMP => Dihydrofolate + dTMP in the cytosol. 5,10-Methylenetetrahydrofolate:dUMP C-methyltransferase (EC 2.1.1.45), encoded by NODE_2_358915_358112.
- 5-Methyltetrahydropteroyltri-L-glutamate + Selenohomocysteine <=> Tetrahydropteroyltri-L-glutamate + Selenomethionine in the cytosol. 5-methyltetrahydropteroyltri-L-glutamate:L-selenohomocysteine Se-methyltransferase (EC 2.1.1.14), encoded by NODE_1_605706_607964.

Subsystem: folate transformations II